One subsystem of SRR9222249.asm1 (Gibbons-Lab/2021_microbiome_course_data), a genome-scale metabolic model of an organism or community that the file does not name: 5 reactions and 8 genes.
The model file names no subsystems; reactions are grouped by the subsystem or pathway that their identifiers have in BiGG, VMH, KEGG or MetaCyc, so a group may be only a fragment of its pathway.

- 2 Ferrocytochrome C [cytosol] + 4 H+ [cytosol] + 0.5 O2 [cytosol] -> 2 Ferricytochrome c [cytosol] + H2O [cytosol] + 2 H+ [periplasm]. Cytochrome-c oxidase (2 protons translocated) periplasm (EC 1.9.3.1), no gene assigned.
- Ferricytochrome c + Ferrocytochrome c C42H53FeN8O6S2 <-> Ferricytochrome b + Ferrocytochrome C in the cytosol. Cytochrome b Cytochrome c electron transfer, encoded by k141_98_306.
- 2 Ferricytochrome b [cytosol] + Menaquinol 8 [cytosol] -> 2 Ferrocytochrome c C42H53FeN8O6S2 [cytosol] + 2 H+ [periplasm] + Menaquinone 8 [cytosol]. Cytochrome b Menaquinone oxidoreductase, encoded by k141_94_18.
- FADH2 + Menaquinone 8 -> FAD + Menaquinol 8 in the cytosol. Menaquinone:FAD oxidoreductase, encoded by k141_63_99 or (k141_63_100 and k141_63_99).
- Hydrogen [cytosol] + 2 H+ [cytosol] + Menaquinone 8 [cytosol] -> 2 H+ [extracellular space] + Menaquinol 8 [cytosol]. Hydrogenase (menaquinone8: 2 protons), encoded by k141_94_12 and k141_94_13 and k141_94_14 and k141_94_15.

Genes: k141_98_306, k141_94_18, k141_63_99, k141_63_100, k141_94_12, k141_94_13, k141_94_14, k141_94_15

Subsystem: Energy Metabolism